One subsystem of Model Exported from COBRA Toolbox (hongzhonglu/digital_cell_course), a genome-scale metabolic model of Saccharomyces cerevisiae S288C: 3822 reactions and 554 genes (part 19 of 26).
The model file names no subsystems; reactions are grouped by the subsystem or pathway that their identifiers have in BiGG, VMH, KEGG or MetaCyc, so a group may be only a fragment of its pathway.

- L-serine [endoplasmic reticulum membrane] + 0.000261259 YKR039W [cytoplasm] → L-serine [cytoplasm]. L-serine transport, cytoplasm-ER membrane, encoded by GAP1 [YKR039W].
- L-glycine [mitochondrion] + lipoylprotein [mitochondrion] + 0.000183047 YAL044C [cytoplasm] + 0.000183047 YDR019C [cytoplasm] + 0.000366094 YFL018C [cytoplasm] + 0.000183047 YMR189W [cytoplasm] → CO2 [mitochondrion] + S(8)-aminomethyldihydrolipoylprotein [mitochondrion]. glycine-cleavage complex (lipoylprotein), encoded by GCV3 [YAL044C] and GCV1 [YDR019C] and LPD1 [YFL018C] and GCV2 [YMR189W].
- L-glycine [mitochondrion] + 0.000270399 YPR058W [cytoplasm] → L-glycine [cytoplasm]. glycine transport, encoded by YMC1 [YPR058W].
- H+ [cytoplasm] + L-glycine [cytoplasm] + 0.001587 YCL025C [cytoplasm] → H+ [extracellular] + L-glycine [extracellular]. glycine transport, encoded by AGP1 [YCL025C].
- H+ [extracellular] + L-glycine [extracellular] + 0.000503159 YCL025C [cytoplasm] → H+ [cytoplasm] + L-glycine [cytoplasm]. glycine transport, encoded by AGP1 [YCL025C].
- H+ [cytoplasm] + L-glycine [cytoplasm] + 6.87887e-05 YKR039W [cytoplasm] → H+ [extracellular] + L-glycine [extracellular]. glycine transport, encoded by GAP1 [YKR039W].
- H+ [extracellular] + L-glycine [extracellular] + 0.0010692 YKR039W [cytoplasm] → H+ [cytoplasm] + L-glycine [cytoplasm]. glycine transport, encoded by GAP1 [YKR039W].
- H+ [cytoplasm] + L-glycine [cytoplasm] + 0.000786981 YOL020W [cytoplasm] → H+ [extracellular] + L-glycine [extracellular]. glycine transport, encoded by TAT2 [YOL020W].
- H+ [extracellular] + L-glycine [extracellular] + 0.000219512 YOL020W [cytoplasm] → H+ [cytoplasm] + L-glycine [cytoplasm]. glycine transport, encoded by TAT2 [YOL020W].
- H+ [cytoplasm] + L-glycine [cytoplasm] + 0.000722645 YOR348C [cytoplasm] → H+ [extracellular] + L-glycine [extracellular]. glycine transport, encoded by PUT4 [YOR348C].
- H+ [extracellular] + L-glycine [extracellular] + 0.00369587 YOR348C [cytoplasm] → H+ [cytoplasm] + L-glycine [cytoplasm]. glycine transport, encoded by PUT4 [YOR348C].
- H+ [cytoplasm] + L-glycine [cytoplasm] + 0.000274442 YPL265W [cytoplasm] → H+ [extracellular] + L-glycine [extracellular]. glycine transport, encoded by DIP5 [YPL265W].
- H+ [extracellular] + L-glycine [extracellular] + 0.000766619 YPL265W [cytoplasm] → H+ [cytoplasm] + L-glycine [cytoplasm]. glycine transport, encoded by DIP5 [YPL265W].
- L-glycine [cytoplasm] + 0.000690889 YPR058W [cytoplasm] → L-glycine [mitochondrion]. glycine transport, encoded by YMC1 [YPR058W].
- H+ [mitochondrion] + NADH [mitochondrion] + oxaloacetate [mitochondrion] + 3.16576e-07 YKL085W [cytoplasm] → NAD [mitochondrion] + (S)-malate [mitochondrion]. malate dehydrogenase, encoded by MDH1 [YKL085W].
- fumarate [mitochondrion] + succinate [cytoplasm] + 2.95294e-06 YJR095W [cytoplasm] → fumarate [cytoplasm] + succinate [mitochondrion]. succinate-fumarate transport, encoded by SFC1 [YJR095W].
- fumarate [extracellular] ⇌ fumarate [cytoplasm]. formate transport, no gene assigned.
- H+ [mitochondrion] + NADH [mitochondrion] + fumarate [mitochondrion] + 1.28654e-05 YJR051W [cytoplasm] → NAD [mitochondrion] + succinate [mitochondrion]. succinate:NAD+ oxidoreductase, encoded by OSM1 [YJR051W].
- ATP [mitochondrion] + L-leucine [mitochondrion] + tRNA(Leu) [mitochondrion] + 3.58385e-05 YLR382C [cytoplasm] → AMP [mitochondrion] + diphosphate [mitochondrion] + Leu-tRNA(Leu) [mitochondrion]. leucyl-tRNA synthetase, encoded by NAM2 [YLR382C].
- ATP [mitochondrion] + L-aspartate [mitochondrion] + tRNA(Asp) [mitochondrion] + 2.38737e-05 YPL104W [cytoplasm] → AMP [mitochondrion] + diphosphate [mitochondrion] + Asp-tRNA(Asp) [mitochondrion]. Aspartyl-tRNA synthetase, encoded by MSD1 [YPL104W].
- ATP [mitochondrion] + L-isoleucine [mitochondrion] + tRNA(Ile) [mitochondrion] + 5.68631e-05 YPL040C [cytoplasm] → AMP [mitochondrion] + diphosphate [mitochondrion] + Ile-tRNA(Ile) [mitochondrion]. isoleucyl-tRNA synthetase, encoded by ISM1 [YPL040C].
- L-isoleucine [mitochondrion] → L-isoleucine [cytoplasm]. L-isoleucine transport, no gene assigned.
- L-isoleucine [cytoplasm] + 2.45762e-05 YCL038C [cytoplasm] → L-isoleucine [vacuole]. L-isoleucine transport, encoded by ATG22 [YCL038C].
- L-isoleucine [vacuole] + 2.16922e-05 YCL038C [cytoplasm] → L-isoleucine [cytoplasm]. L-isoleucine transport, encoded by ATG22 [YCL038C].
- L-isoleucine [cytoplasm] + H+ [vacuole] + 0.000392645 YJR001W [cytoplasm] → H+ [cytoplasm] + L-isoleucine [vacuole]. L-isoleucine transport, encoded by AVT1 [YJR001W].
- H+ [vacuole] + L-isoleucine [vacuole] + 0.0013147 YKL146W [cytoplasm] → H+ [cytoplasm] + L-isoleucine [cytoplasm]. L-isoleucine transport, encoded by AVT3 [YKL146W].
- H+ [cytoplasm] + L-isoleucine [cytoplasm] + 1.85573e-05 YBR068C [cytoplasm] → H+ [extracellular] + L-isoleucine [extracellular]. L-isoleucine transport, encoded by BAP2 [YBR068C].
- H+ [extracellular] + L-isoleucine [extracellular] + 6.71411e-06 YBR068C [cytoplasm] → H+ [cytoplasm] + L-isoleucine [cytoplasm]. L-isoleucine transport, encoded by BAP2 [YBR068C].
- H+ [cytoplasm] + L-isoleucine [cytoplasm] + 0.00146534 YBR069C [cytoplasm] → H+ [extracellular] + L-isoleucine [extracellular]. L-isoleucine transport, encoded by TAT1 [YBR069C].
- H+ [extracellular] + L-isoleucine [extracellular] + 0.000906816 YBR069C [cytoplasm] → H+ [cytoplasm] + L-isoleucine [cytoplasm]. L-isoleucine transport, encoded by TAT1 [YBR069C].
- H+ [cytoplasm] + L-isoleucine [cytoplasm] + 0.000350268 YCL025C [cytoplasm] → H+ [extracellular] + L-isoleucine [extracellular]. L-isoleucine transport, encoded by AGP1 [YCL025C].
- H+ [extracellular] + L-isoleucine [extracellular] + 0.0003321 YCL025C [cytoplasm] → H+ [cytoplasm] + L-isoleucine [cytoplasm]. L-isoleucine transport, encoded by AGP1 [YCL025C].
- H+ [cytoplasm] + L-isoleucine [cytoplasm] + 0.000257374 YDR046C [cytoplasm] → H+ [extracellular] + L-isoleucine [extracellular]. L-isoleucine transport, encoded by BAP3 [YDR046C].
- H+ [extracellular] + L-isoleucine [extracellular] + 3.596e-05 YDR046C [cytoplasm] → H+ [cytoplasm] + L-isoleucine [cytoplasm]. L-isoleucine transport, encoded by BAP3 [YDR046C].
- H+ [cytoplasm] + L-isoleucine [cytoplasm] + 0.000103143 YKR039W [cytoplasm] → H+ [extracellular] + L-isoleucine [extracellular]. L-isoleucine transport, encoded by GAP1 [YKR039W].
- H+ [extracellular] + L-isoleucine [extracellular] + 8.81224e-05 YKR039W [cytoplasm] → H+ [cytoplasm] + L-isoleucine [cytoplasm]. L-isoleucine transport, encoded by GAP1 [YKR039W].
- H+ [vacuole] + L-isoleucine [vacuole] + 0.000238346 YNL101W [cytoplasm] → H+ [cytoplasm] + L-isoleucine [cytoplasm]. L-isoleucine transport, encoded by AVT4 [YNL101W].
- tetracosanoyl-CoA [peroxisome] + oxygen [peroxisome] + 5.75839e-05 YGL205W [cytoplasm] → hydrogen peroxide [peroxisome] + trans-tetracos-2-enoyl-CoA [peroxisome]. acyl-CoA oxidase (tetracosanoyl-CoA), encoded by POX1 [YGL205W].
- H2O [peroxisome] + trans-tetracos-2-enoyl-CoA [peroxisome] + 2.00657e-05 YKR009C [cytoplasm] → (R)-3-hydroxytetracosanoyl-CoA [peroxisome]. 2-enoyl-CoA hydratase (3-hydroxytetracosanoyl-CoA), encoded by FOX2 [YKR009C].
- NAD [peroxisome] + (R)-3-hydroxytetracosanoyl-CoA [peroxisome] + 2.17402e-05 YKR009C [cytoplasm] → H+ [peroxisome] + NADH [peroxisome] + 3-oxotetracosanoyl-CoA [peroxisome]. 3-hydroxyacyl-CoA dehydrogenase (3-oxotetracosanoyl-CoA), encoded by FOX2 [YKR009C].
- CoA [peroxisome] + 3-oxotetracosanoyl-CoA [peroxisome] + 0.000245187 YIL160C [cytoplasm] → acetyl-CoA [peroxisome] + docosanoyl-CoA [peroxisome]. acetyl-CoA C-acyltransferase (docosanoyl-CoA), encoded by POT1 [YIL160C].
- oxygen [peroxisome] + docosanoyl-CoA [peroxisome] + 2.95112e-05 YGL205W [cytoplasm] → hydrogen peroxide [peroxisome] + trans-docos-2-enoyl-CoA [peroxisome]. acyl-CoA oxidase (docosanoyl-CoA), encoded by POX1 [YGL205W].
- AMP [mitochondrion] + ATP [mitochondrion] + 2.62062e-05 YER170W [cytoplasm] → 2 ADP [mitochondrion]. adenylate kinase, encoded by ADK2 [YER170W].
- AMP [mitochondrion] + GTP [mitochondrion] + 6.96918e-06 YER170W [cytoplasm] → ADP [mitochondrion] + GDP [mitochondrion]. adenylate kinase (GTP), encoded by ADK2 [YER170W].
- ADP [mitochondrion] + GDP [mitochondrion] + 2.87018e-05 YER170W [cytoplasm] → AMP [mitochondrion] + GTP [mitochondrion]. adenylate kinase (GTP), encoded by ADK2 [YER170W].
- H+ [mitochondrion] + NADH [mitochondrion] + acetaldehyde [mitochondrion] + 1.08195e-05 YGL256W [cytoplasm] → NAD [mitochondrion] + ethanol [mitochondrion]. mitochondrial alcohol dehydrogenase, encoded by ADH4 [YGL256W].
- ethanol [cytoplasm] ⇌ ethanol [mitochondrion]. ethanol transport, mitochondrial, no gene assigned.
- ethanol [mitochondrion] + hexanoyl-CoA [mitochondrion] + 3.44995e-05 YBR177C [cytoplasm] → CoA [mitochondrion] + ethyl hexanoate [mitochondrion]. alcohol acyltransferase (hexanoyl-CoA), encoded by EHT1 [YBR177C].
- ethyl hexanoate [mitochondrion] ⇌ ethyl hexanoate [cytoplasm]. ethyl hexanoate transport, mitochondrial, no gene assigned.
- ethyl hexanoate [cytoplasm] ⇌ ethyl hexanoate [extracellular]. ethyl hexanoate transport, no gene assigned.
- ethanol [mitochondrion] + hexanoyl-CoA [mitochondrion] + 2.57677e-05 YPL095C [cytoplasm] → CoA [mitochondrion] + ethyl hexanoate [mitochondrion]. alcohol acyltransferase (hexanoyl-CoA), encoded by EEB1 [YPL095C].
- ethanol [mitochondrion] + octanoyl-CoA [mitochondrion] + 1.33473e-05 YBR177C [cytoplasm] → CoA [mitochondrion] + ethyl octanoate [mitochondrion]. alcohol acyltransferase (octanoyl-CoA), encoded by EHT1 [YBR177C].
- ethyl octanoate [mitochondrion] ⇌ ethyl octanoate [cytoplasm]. ethyl octanoate transport, mitochondrial, no gene assigned.
- ethyl octanoate [cytoplasm] ⇌ ethyl octanoate [extracellular]. ethyl octanoate transport, no gene assigned.
- ethanol [mitochondrion] + octanoyl-CoA [mitochondrion] + 0.000222202 YPL095C [cytoplasm] → CoA [mitochondrion] + ethyl octanoate [mitochondrion]. alcohol acyltransferase (octanoyl-CoA), encoded by EEB1 [YPL095C].
- ethanol [mitochondrion] + butanoyl-CoA [mitochondrion] + 8.95555e-05 YBR177C [cytoplasm] → CoA [mitochondrion] + ethyl butanoate [mitochondrion]. alcohol acyltransferase (butyryl-CoA), encoded by EHT1 [YBR177C].
- ethyl butanoate [mitochondrion] ⇌ ethyl butanoate [cytoplasm]. ethyl butanoate transport, mitochondrial, no gene assigned.
- ethyl butanoate [cytoplasm] ⇌ ethyl butanoate [extracellular]. ethyl butanoate transport, no gene assigned.
- ethanol [mitochondrion] + butanoyl-CoA [mitochondrion] + 6.21795e-05 YPL095C [cytoplasm] → CoA [mitochondrion] + ethyl butanoate [mitochondrion]. alcohol acyltransferase (butyryl-CoA), encoded by EEB1 [YPL095C].
- ethanol [mitochondrion] + decanoyl-CoA [mitochondrion] + 3.79096e-05 YBR177C [cytoplasm] → CoA [mitochondrion] + ethyl decanoate [mitochondrion]. alcohol acyltransferase (decanoyl-CoA), encoded by EHT1 [YBR177C].
- ethyl decanoate [mitochondrion] → ethyl decanoate [cytoplasm]. ethyl decanoate transport, mitochondrial, no gene assigned.
- ethyl decanoate [cytoplasm] → ethyl decanoate [extracellular]. ethyl decanoate transport, no gene assigned.
- ethanol [mitochondrion] + decanoyl-CoA [mitochondrion] + 7.24918e-05 YPL095C [cytoplasm] → CoA [mitochondrion] + ethyl decanoate [mitochondrion]. alcohol acyltransferase (decanoyl-CoA), encoded by EEB1 [YPL095C].
- propionyl-CoA [mitochondrion] + ethanol [mitochondrion] + 1.8702e-05 YBR177C [cytoplasm] → CoA [mitochondrion] + ethyl propionate [mitochondrion]. alcohol acyltransferase (propionyl-CoA), encoded by EHT1 [YBR177C].
- ethyl propionate [mitochondrion] ⇌ ethyl propionate [cytoplasm]. ethyl propionate transport, mitochondrial, no gene assigned.
- ethyl propionate [cytoplasm] → ethyl propionate [extracellular]. ethyl propionate transport, no gene assigned.
- propionyl-CoA [mitochondrion] + ethanol [mitochondrion] + 4.54237e-05 YPL095C [cytoplasm] → CoA [mitochondrion] + ethyl propionate [mitochondrion]. alcohol acyltransferase (propionyl-CoA), encoded by EEB1 [YPL095C].
- H+ [mitochondrion] + NADH [mitochondrion] + acetaldehyde [mitochondrion] + 9.69135e-06 YMR083W [cytoplasm] → NAD [mitochondrion] + ethanol [mitochondrion]. mitochondrial alcohol dehydrogenase, encoded by ADH3 [YMR083W].
- H2O [mitochondrion] + NAD [mitochondrion] + acetaldehyde [mitochondrion] + 0.000169435 YOR374W [cytoplasm] → 2 H+ [mitochondrion] + NADH [mitochondrion] + acetate [mitochondrion]. aldehyde dehydrogenase (acetylaldehyde, NAD), encoded by ALD4 [YOR374W].
- H2O [cytoplasm] + ATP [cytoplasm] + 8.00989e-07 YCR024C-A [cytoplasm] + 8.00989e-07 YEL017C-A [cytoplasm] + 8.00989e-07 YGL008C [cytoplasm] → phosphate [cytoplasm] + ADP [cytoplasm] + H+ [extracellular]. ATPase, cytosolic, encoded by PMP1 [YCR024C-A] and PMP2 [YEL017C-A] and PMA1 [YGL008C].
- H2O [cytoplasm] + ATP [cytoplasm] + 6.11948e-06 YCR024C-A [cytoplasm] + 6.11948e-06 YEL017C-A [cytoplasm] + 6.11948e-06 YPL036W [cytoplasm] → phosphate [cytoplasm] + ADP [cytoplasm] + H+ [extracellular]. ATPase, cytosolic, encoded by PMP1 [YCR024C-A] and PMP2 [YEL017C-A] and PMA2 [YPL036W].
- H2O [cytoplasm] + ATP [cytoplasm] + 3.6616e-05 YER005W [cytoplasm] → phosphate [cytoplasm] + ADP [cytoplasm] + H+ [extracellular]. ATPase, cytosolic, encoded by YND1 [YER005W].
- 2 hydrogen peroxide [peroxisome] + 2.28427e-08 YDR256C [cytoplasm] → oxygen [peroxisome] + 2 H2O [peroxisome]. catalase, encoded by CTA1 [YDR256C].
- H2O [cytoplasm] + chitin [cytoplasm] + 0.00027934 YLR307W [cytoplasm] → H+ [cytoplasm] + acetate [cytoplasm] + chitosan [cell envelope]. chitin deacetylase, encoded by CDA1 [YLR307W].
- acetate [cytoplasm] + 0.000208031 YCR010C [cytoplasm] → acetate [extracellular]. acetate transport, encoded by ADY2 [YCR010C].
- acetate [extracellular] + 2.25559e-05 YCR010C [cytoplasm] → acetate [cytoplasm]. acetate transport, encoded by ADY2 [YCR010C].
- acetate [cytoplasm] ⇌ acetate [nucleus]. acetate transport, no gene assigned.
- acetate [nucleus] + ATP [nucleus] + CoA [nucleus] + 5.95959e-06 YLR153C [cytoplasm] → acetyl-CoA [nucleus] + AMP [nucleus] + diphosphate [nucleus]. acetyl-CoA synthetase nuclear, encoded by ACS2 [YLR153C].
- acetyl-CoA [cytoplasm] ⇌ acetyl-CoA [nucleus]. acetyl-CoA transport, no gene assigned.
- acetate [cytoplasm] ⇌ acetate [endoplasmic reticulum]. acetate transport, no gene assigned.
- H+ [endoplasmic reticulum] + 6-(alpha-D-glucosaminyl)-1-phosphatidyl-1D-myo-inositol [endoplasmic reticulum] + acetate [endoplasmic reticulum] + 0.00021434 YMR281W [cytoplasm] → H2O [endoplasmic reticulum] + 6-(N-acetyl-alpha-D-glucosaminyl)-1-phosphatidyl-1D-myo-inositol [endoplasmic reticulum]. GPI-anchor assembly, step 2, encoded by GPI12 [YMR281W].
- H2O [cytoplasm] + chitin [cytoplasm] + 2.43809e-05 YLR308W [cytoplasm] → H+ [cytoplasm] + acetate [cytoplasm] + chitosan [cell envelope]. chitin deacetylase, encoded by CDA2 [YLR308W].
- ATP [mitochondrion] + 3'-dephospho-CoA [mitochondrion] + 0.00560452 YDR196C [cytoplasm] → H+ [mitochondrion] + CoA [mitochondrion] + ADP [mitochondrion]. dephospho-CoA kinase, encoded by CAB5 [YDR196C].
- H2O [extracellular] + pectin [extracellular] + 9.84403e-06 YJR153W [cytoplasm] → D-galacturonate [extracellular]. endopolygalacturonase, encoded by PGU1 [YJR153W].
- H2O [extracellular] + (1->3)-beta-D-glucan [extracellular] + 3.16412e-05 YDR261C [cytoplasm] → D-glucose [extracellular]. exo-1,3-beta-glucan glucohydrase, encoded by EXG2 [YDR261C].
- D-glucose [extracellular] + 2.49086e-05 YDL245C [cytoplasm] → D-glucose [cytoplasm]. glucose transport, encoded by HXT15 [YDL245C].
- D-glucose [cytoplasm] + 3.98934e-05 YBR241C [cytoplasm] → D-glucose [vacuole]. glucose transport, vacuolar, encoded by VVS1 [YBR241C].
- D-glucose [vacuole] + 3.08213e-06 YBR241C [cytoplasm] → D-glucose [cytoplasm]. glucose transport, vacuolar, encoded by VVS1 [YBR241C].
- D-glucose [cytoplasm] + 0.0003965 YGL104C [cytoplasm] → D-glucose [vacuole]. glucose transport, vacuolar, encoded by VPS73 [YGL104C].
- D-glucose [vacuole] + 0.000120681 YGL104C [cytoplasm] → D-glucose [cytoplasm]. glucose transport, vacuolar, encoded by VPS73 [YGL104C].
- D-glucose [extracellular] + 1.71587e-05 YDL247W [cytoplasm] → D-glucose [cytoplasm]. glucose transport, encoded by MPH2 [YDL247W].
- D-glucose [extracellular] + 0.000485641 YDR342C [cytoplasm] → D-glucose [cytoplasm]. glucose transport, encoded by HXT7 [YDR342C].
- D-glucose [extracellular] + 0.000689893 YDR343C [cytoplasm] → D-glucose [cytoplasm]. glucose transport, encoded by HXT6 [YDR343C].
- D-glucose [extracellular] + 6.24894e-05 YDR345C [cytoplasm] → D-glucose [cytoplasm]. glucose transport, encoded by HXT3 [YDR345C].
- D-glucose [extracellular] + 0.0001953 YDR536W [cytoplasm] → D-glucose [cytoplasm]. glucose transport, encoded by STL1 [YDR536W].
- D-glucose [extracellular] + 2.21643e-05 YEL069C [cytoplasm] → D-glucose [cytoplasm]. glucose transport, encoded by HXT13 [YEL069C].
- D-glucose [extracellular] + 0.000154448 YFL011W [cytoplasm] → D-glucose [cytoplasm]. glucose transport, encoded by HXT10 [YFL011W].
- D-glucose [extracellular] + 3.35663e-05 YHR092C [cytoplasm] → D-glucose [cytoplasm]. glucose transport, encoded by HXT4 [YHR092C].
- D-glucose [extracellular] + 0.00012355 YHR094C [cytoplasm] → D-glucose [cytoplasm]. glucose transport, encoded by HXT1 [YHR094C].
- D-glucose [extracellular] + 4.15148e-06 YHR096C [cytoplasm] → D-glucose [cytoplasm]. glucose transport, encoded by HXT5 [YHR096C].
- D-glucose [extracellular] + 0.000747013 YJL214W [cytoplasm] → D-glucose [cytoplasm]. glucose transport, encoded by HXT8 [YJL214W].
- D-glucose [extracellular] + 0.00015292 YJL219W [cytoplasm] → D-glucose [cytoplasm]. glucose transport, encoded by HXT9 [YJL219W].
- D-glucose [extracellular] + 0.000181832 YJR158W [cytoplasm] → D-glucose [cytoplasm]. glucose transport, encoded by HXT16 [YJR158W].
- D-glucose [extracellular] + 1.84016e-05 YJR160C [cytoplasm] → D-glucose [cytoplasm]. glucose transport, encoded by MPH3 [YJR160C].
- D-glucose [extracellular] + 2.30418e-05 YLR081W [cytoplasm] → D-glucose [cytoplasm]. glucose transport, encoded by GAL2 [YLR081W].
- D-glucose [extracellular] + 6.31925e-06 YMR011W [cytoplasm] → D-glucose [cytoplasm]. glucose transport, encoded by HXT2 [YMR011W].
- D-glucose [extracellular] + 7.84347e-05 YNR072W [cytoplasm] → D-glucose [cytoplasm]. glucose transport, encoded by HXT17 [YNR072W].
- D-glucose [extracellular] + 3.6621e-05 YOL156W [cytoplasm] → D-glucose [cytoplasm]. glucose transport, encoded by HXT11 [YOL156W].
- D-glucose [extracellular] + 2.64997e-05 YDR387C [cytoplasm] → D-glucose [cytoplasm]. glucose transport, encoded by CIN10 [YDR387C].
- H2O [extracellular] + (1->3)-beta-D-glucan [extracellular] + 1.87906e-06 YGR282C [cytoplasm] → D-glucose [extracellular]. exo-1,3-beta-glucan glucohydrase, encoded by BGL2 [YGR282C].
- H2O [extracellular] + (1->3)-beta-D-glucan [extracellular] + 3.72051e-05 YLR300W [cytoplasm] → D-glucose [extracellular]. exo-1,3-beta-glucan glucohydrase, encoded by EXG1 [YLR300W].
- H2O [extracellular] + (1->3)-beta-D-glucan [extracellular] + 5.612e-05 YNR067C [cytoplasm] → D-glucose [extracellular]. exo-1,3-beta-glucan glucohydrase, encoded by DSE4 [YNR067C].
- H2O [extracellular] + (1->3)-beta-D-glucan [extracellular] + 0.000119227 YOR190W [cytoplasm] → D-glucose [extracellular]. exo-1,3-beta-glucan glucohydrase, encoded by SPR1 [YOR190W].
- H2O [mitochondrion] + (R)-S-lactoylglutathione [mitochondrion] + 9.29969e-07 YOR040W [cytoplasm] → (R)-lactate [mitochondrion] + H+ [mitochondrion] + glutathione [mitochondrion]. hydroxyacylglutathione hydrolase, encoded by GLO4 [YOR040W].
- hydrogen peroxide [mitochondrion] + 2 glutathione [mitochondrion] + 9.10765e-06 YPL059W [cytoplasm] → 2 H2O [mitochondrion] + glutathione disulfide [mitochondrion]. glutathione peroxidase, mitochondria, encoded by GRX5 [YPL059W].
- H+ [mitochondrion] + NADPH [mitochondrion] + glutathione disulfide [mitochondrion] + 2.29688e-06 YPL091W [cytoplasm] + 1.14844e-06 YPL059W [cytoplasm] → NADP(+) [mitochondrion] + 2 glutathione [mitochondrion]. glutathione oxidoreductase, encoded by GRX5 [YPL059W] and GLR1 [YPL091W].
- glutathione [mitochondrion] + RX [mitochondrion] + 0.000323962 YLL060C [cytoplasm] → HX [mitochondrion] + R-S-glutathione [mitochondrion]. Glutathione S-transferase 1 (EC 2.5.1.18) (GST-I), encoded by GTT2 [YLL060C].
- HX [mitochondrion] + R-S-glutathione [mitochondrion] + 0.000523689 YLL060C [cytoplasm] → glutathione [mitochondrion] + RX [mitochondrion]. Glutathione S-transferase 1 (EC 2.5.1.18) (GST-I), encoded by GTT2 [YLL060C].
- H2O [mitochondrion] + diphosphate [mitochondrion] + 0.000251442 YMR267W [cytoplasm] → H+ [mitochondrion] + 2 phosphate [mitochondrion]. inorganic diphosphatase, encoded by PPA2 [YMR267W].
- H2O [mitochondrion] + inositol-P-ceramide A (C24) [mitochondrion] + 4.98184e-05 YER019W [cytoplasm] → 2 H+ [mitochondrion] + 1D-myo-inositol 3-phosphate [mitochondrion] + ceramide-1 (C24) [mitochondrion]. IPS phospholipase C, encoded by ISC1 [YER019W].
- H2O [mitochondrion] + inositol-P-ceramide A (C26) [mitochondrion] + 1.87656e-05 YER019W [cytoplasm] → 2 H+ [mitochondrion] + 1D-myo-inositol 3-phosphate [mitochondrion] + ceramide-1 (C26) [mitochondrion]. IPS phospholipase C, encoded by ISC1 [YER019W].
- H2O [mitochondrion] + inositol-P-ceramide B' (C24) [mitochondrion] + 0.000185956 YER019W [cytoplasm] → 2 H+ [mitochondrion] + 1D-myo-inositol 3-phosphate [mitochondrion] + ceramide-2' (C24) [mitochondrion]. IPS phospholipase C, encoded by ISC1 [YER019W].
- H2O [mitochondrion] + inositol-P-ceramide B' (C26) [mitochondrion] + 1.73557e-05 YER019W [cytoplasm] → 2 H+ [mitochondrion] + 1D-myo-inositol 3-phosphate [mitochondrion] + ceramide-2' (C26) [mitochondrion]. IPS phospholipase C, encoded by ISC1 [YER019W].
- H2O [mitochondrion] + inositol-P-ceramide B (C24) [mitochondrion] + 3.75481e-05 YER019W [cytoplasm] → 2 H+ [mitochondrion] + 1D-myo-inositol 3-phosphate [mitochondrion] + ceramide-2 (C24) [mitochondrion]. IPS phospholipase C, encoded by ISC1 [YER019W].
- H2O [mitochondrion] + inositol-P-ceramide B (C26) [mitochondrion] + 4.38724e-05 YER019W [cytoplasm] → 2 H+ [mitochondrion] + 1D-myo-inositol 3-phosphate [mitochondrion] + ceramide-2 (C26) [mitochondrion]. IPS phospholipase C, encoded by ISC1 [YER019W].
- H2O [mitochondrion] + inositol-P-ceramide C (C24) [mitochondrion] + 0.000210929 YER019W [cytoplasm] → 2 H+ [mitochondrion] + 1D-myo-inositol 3-phosphate [mitochondrion] + ceramide-3 (C24) [mitochondrion]. IPS phospholipase C, encoded by ISC1 [YER019W].
- H2O [mitochondrion] + inositol-P-ceramide C (C26) [mitochondrion] + 2.04812e-05 YER019W [cytoplasm] → 2 H+ [mitochondrion] + 1D-myo-inositol 3-phosphate [mitochondrion] + ceramide-3 (C26) [mitochondrion]. IPS phospholipase C, encoded by ISC1 [YER019W].
- H2O [mitochondrion] + inositol-P-ceramide D (C24) [mitochondrion] + 0.000316331 YER019W [cytoplasm] → 2 H+ [mitochondrion] + 1D-myo-inositol 3-phosphate [mitochondrion] + ceramide-4 (C24) [mitochondrion]. IPS phospholipase C, encoded by ISC1 [YER019W].
- H2O [mitochondrion] + inositol-P-ceramide D (C26) [mitochondrion] + 5.16555e-05 YER019W [cytoplasm] → 2 H+ [mitochondrion] + 1D-myo-inositol 3-phosphate [mitochondrion] + ceramide-4 (C26) [mitochondrion]. IPS phospholipase C, encoded by ISC1 [YER019W].
- H2O [mitochondrion] + mannosylinositol phosphorylceramide A (C24) [mitochondrion] + 0.000233105 YER019W [cytoplasm] → ceramide-1 (C24) [mitochondrion] + mannose-1D-myo-inositol 1-phosphate [mitochondrion]. IPS phospholipase C, encoded by ISC1 [YER019W].
- H2O [mitochondrion] + mannosylinositol phosphorylceramide A (C26) [mitochondrion] + 0.000108985 YER019W [cytoplasm] → ceramide-1 (C26) [mitochondrion] + mannose-1D-myo-inositol 1-phosphate [mitochondrion]. IPS phospholipase C, encoded by ISC1 [YER019W].
- H2O [mitochondrion] + mannosylinositol phosphorylceramide B' (C24) [mitochondrion] + 0.00016264 YER019W [cytoplasm] → ceramide-2' (C24) [mitochondrion] + mannose-1D-myo-inositol 1-phosphate [mitochondrion]. IPS phospholipase C, encoded by ISC1 [YER019W].
- H2O [mitochondrion] + mannosylinositol phosphorylceramide B' (C26) [mitochondrion] + 0.000217105 YER019W [cytoplasm] → ceramide-2' (C26) [mitochondrion] + mannose-1D-myo-inositol 1-phosphate [mitochondrion]. IPS phospholipase C, encoded by ISC1 [YER019W].
- H2O [mitochondrion] + mannosylinositol phosphorylceramide B (C24) [mitochondrion] + 0.000121368 YER019W [cytoplasm] → ceramide-2 (C24) [mitochondrion] + mannose-1D-myo-inositol 1-phosphate [mitochondrion]. IPS phospholipase C, encoded by ISC1 [YER019W].
- H2O [mitochondrion] + mannosylinositol phosphorylceramide B (C26) [mitochondrion] + 5.31086e-05 YER019W [cytoplasm] → ceramide-2 (C26) [mitochondrion] + mannose-1D-myo-inositol 1-phosphate [mitochondrion]. IPS phospholipase C, encoded by ISC1 [YER019W].
- H2O [mitochondrion] + mannosylinositol phosphorylceramide C (C24) [mitochondrion] + 0.000117713 YER019W [cytoplasm] → ceramide-3 (C24) [mitochondrion] + mannose-1D-myo-inositol 1-phosphate [mitochondrion]. IPS phospholipase C, encoded by ISC1 [YER019W].
- H2O [mitochondrion] + mannosylinositol phosphorylceramide C (C26) [mitochondrion] + 5.00268e-05 YER019W [cytoplasm] → ceramide-3 (C26) [mitochondrion] + mannose-1D-myo-inositol 1-phosphate [mitochondrion]. IPS phospholipase C, encoded by ISC1 [YER019W].
- H2O [mitochondrion] + mannosylinositol phosphorylceramide D (C24) [mitochondrion] + 4.735e-05 YER019W [cytoplasm] → ceramide-4 (C24) [mitochondrion] + mannose-1D-myo-inositol 1-phosphate [mitochondrion]. IPS phospholipase C, encoded by ISC1 [YER019W].
- H2O [mitochondrion] + mannosylinositol phosphorylceramide D (C26) [mitochondrion] + 7.50402e-05 YER019W [cytoplasm] → ceramide-4 (C26) [mitochondrion] + mannose-1D-myo-inositol 1-phosphate [mitochondrion]. IPS phospholipase C, encoded by ISC1 [YER019W].
- H2O [mitochondrion] + inositol phosphomannosylinositol phosphoceramide A (C24) [mitochondrion] + 1.7719e-05 YER019W [cytoplasm] → ceramide-1 (C24) [mitochondrion] + mannose-(1D-myo-inositol 1-phosphate)2 [mitochondrion]. IPS phospholipase C, encoded by ISC1 [YER019W].
- H2O [mitochondrion] + inositol phosphomannosylinositol phosphoceramide A (C26) [mitochondrion] + 3.48934e-05 YER019W [cytoplasm] → ceramide-1 (C26) [mitochondrion] + mannose-(1D-myo-inositol 1-phosphate)2 [mitochondrion]. IPS phospholipase C, encoded by ISC1 [YER019W].
- H2O [mitochondrion] + inositol phosphomannosylinositol phosphoceramide B' (C24) [mitochondrion] + 0.000148045 YER019W [cytoplasm] → ceramide-2' (C24) [mitochondrion] + mannose-(1D-myo-inositol 1-phosphate)2 [mitochondrion]. IPS phospholipase C, encoded by ISC1 [YER019W].
- H2O [mitochondrion] + inositol phosphomannosylinositol phosphoceramide B' (C26) [mitochondrion] + 0.000114929 YER019W [cytoplasm] → ceramide-2' (C26) [mitochondrion] + mannose-(1D-myo-inositol 1-phosphate)2 [mitochondrion]. IPS phospholipase C, encoded by ISC1 [YER019W].
- H2O [mitochondrion] + inositol phosphomannosylinositol phosphoceramide B (C24) [mitochondrion] + 0.000107503 YER019W [cytoplasm] → ceramide-2 (C24) [mitochondrion] + mannose-(1D-myo-inositol 1-phosphate)2 [mitochondrion]. IPS phospholipase C, encoded by ISC1 [YER019W].
- H2O [mitochondrion] + inositol phosphomannosylinositol phosphoceramide B (C26) [mitochondrion] + 2.9841e-05 YER019W [cytoplasm] → ceramide-2 (C26) [mitochondrion] + mannose-(1D-myo-inositol 1-phosphate)2 [mitochondrion]. IPS phospholipase C, encoded by ISC1 [YER019W].
- H2O [mitochondrion] + inositol phosphomannosylinositol phosphoceramide C (C24) [mitochondrion] + 1.49678e-05 YER019W [cytoplasm] → ceramide-3 (C24) [mitochondrion] + mannose-(1D-myo-inositol 1-phosphate)2 [mitochondrion]. IPS phospholipase C, encoded by ISC1 [YER019W].
- H2O [mitochondrion] + inositol phosphomannosylinositol phosphoceramide C (C26) [mitochondrion] + 0.000149491 YER019W [cytoplasm] → ceramide-3 (C26) [mitochondrion] + mannose-(1D-myo-inositol 1-phosphate)2 [mitochondrion]. IPS phospholipase C, encoded by ISC1 [YER019W].
- H2O [mitochondrion] + inositol phosphomannosylinositol phosphoceramide D (C24) [mitochondrion] + 3.73827e-05 YER019W [cytoplasm] → ceramide-4 (C24) [mitochondrion] + mannose-(1D-myo-inositol 1-phosphate)2 [mitochondrion]. IPS phospholipase C, encoded by ISC1 [YER019W].
- H2O [mitochondrion] + inositol phosphomannosylinositol phosphoceramide D (C26) [mitochondrion] + 6.45369e-05 YER019W [cytoplasm] → ceramide-4 (C26) [mitochondrion] + mannose-(1D-myo-inositol 1-phosphate)2 [mitochondrion]. IPS phospholipase C, encoded by ISC1 [YER019W].
- NAD [peroxisome] + H2O [peroxisome] + 0.0232842 YGL067W [cytoplasm] → 2 H+ [peroxisome] + AMP [peroxisome] + NMN [peroxisome]. NAD diphosphatase, encoded by NPY1 [YGL067W].
- NMN [cytoplasm] ⇌ NMN [peroxisome]. NMN transport, no gene assigned.
- NAD [mitochondrion] + ATP [mitochondrion] + 0.000156087 YEL041W [cytoplasm] → H+ [mitochondrion] + NADP(+) [mitochondrion] + ADP [mitochondrion]. NAD kinase, encoded by YEF1 [YEL041W].
- NAD [mitochondrion] + ATP [mitochondrion] + 0.000874956 YJR049C [cytoplasm] → H+ [mitochondrion] + NADP(+) [mitochondrion] + ADP [mitochondrion]. NAD kinase, encoded by UTR1 [YJR049C].
- NAD [mitochondrion] + ATP [mitochondrion] + 5.17606e-05 YPL188W [cytoplasm] → H+ [mitochondrion] + NADP(+) [mitochondrion] + ADP [mitochondrion]. NAD kinase, encoded by POS5 [YPL188W].
- H2O [nucleus] + NAD [nucleus] + 6.92077e-06 YDL042C [cytoplasm] → H+ [nucleus] + ADP-ribose [nucleus] + nicotinamide [nucleus]. NAD nucleosidase nuclear, encoded by SIR2 [YDL042C].
- ADP-ribose [cytoplasm] ⇌ ADP-ribose [nucleus]. ADP-ribose transport, no gene assigned.
- nicotinamide [cytoplasm] ⇌ nicotinamide [nucleus]. nicotinamide diffusion, no gene assigned.
- H2O [nucleus] + NAD [nucleus] + 5.18264e-05 YDR191W [cytoplasm] → H+ [nucleus] + ADP-ribose [nucleus] + nicotinamide [nucleus]. NAD nucleosidase nuclear, encoded by HST4 [YDR191W].
- H2O [nucleus] + NAD [nucleus] + 7.37239e-06 YOL068C [cytoplasm] → H+ [nucleus] + ADP-ribose [nucleus] + nicotinamide [nucleus]. NAD nucleosidase nuclear, encoded by HST1 [YOL068C].
- H2O [nucleus] + NAD [nucleus] + 2.60122e-05 YOR025W [cytoplasm] → H+ [nucleus] + ADP-ribose [nucleus] + nicotinamide [nucleus]. NAD nucleosidase nuclear, encoded by HST3 [YOR025W].
- H2O [nucleus] + NAD [nucleus] + 0.000117676 YPL015C [cytoplasm] → H+ [nucleus] + ADP-ribose [nucleus] + nicotinamide [nucleus]. NAD nucleosidase nuclear, encoded by HST2 [YPL015C].
- H+ [cytoplasm] + NADH [cytoplasm] + ubiquinone-6 [mitochondrion] + 0.000247833 YDL085W [cytoplasm] → NAD [cytoplasm] + ubiquinol-6 [mitochondrion]. NADH dehydrogenase, cytosolic/mitochondrial, encoded by NDE2 [YDL085W].
- H+ [cytoplasm] + NADH [cytoplasm] + ubiquinone-6 [mitochondrion] + 0.000249649 YMR145C [cytoplasm] → NAD [cytoplasm] + ubiquinol-6 [mitochondrion]. NADH dehydrogenase, cytosolic/mitochondrial, encoded by NDE1 [YMR145C].
- NADH [mitochondrion] + ATP [mitochondrion] + 0.000325006 YEL041W [cytoplasm] → H+ [mitochondrion] + NADPH [mitochondrion] + ADP [mitochondrion]. NADH kinase mitochondrial, encoded by YEF1 [YEL041W].
- NADH [mitochondrion] + ATP [mitochondrion] + 0.00116975 YJR049C [cytoplasm] → H+ [mitochondrion] + NADPH [mitochondrion] + ADP [mitochondrion]. NADH kinase mitochondrial, encoded by UTR1 [YJR049C].
- NADH [mitochondrion] + ATP [mitochondrion] + 7.69322e-05 YPL188W [cytoplasm] → H+ [mitochondrion] + NADPH [mitochondrion] + ADP [mitochondrion]. NADH kinase mitochondrial, encoded by POS5 [YPL188W].
- H+ [mitochondrion] + NADH [mitochondrion] + ubiquinone-6 [mitochondrion] + 2.47875e-05 YML120C [cytoplasm] → NAD [mitochondrion] + ubiquinol-6 [mitochondrion]. NADH:ubiquinone oxidoreductase, encoded by NDI1 [YML120C].
- H2O [Golgi] + UDP [Golgi] + 3.16209e-05 YEL042W [cytoplasm] → H+ [Golgi] + phosphate [Golgi] + UMP [Golgi]. nucleoside diphosphatase, encoded by GDA1 [YEL042W].
- UMP [cytoplasm] ⇌ UMP [Golgi]. UMP transport, no gene assigned.
- GDP [Golgi] + H2O [Golgi] + 0.000274619 YEL042W [cytoplasm] → H+ [Golgi] + phosphate [Golgi] + GMP [Golgi]. nucleoside-diphosphatase (GDP), Golgi, encoded by GDA1 [YEL042W].
- GDP-alpha-D-mannose [cytoplasm] + GMP [Golgi] + 0.000146372 YGL225W [cytoplasm] → GMP [cytoplasm] + GDP-alpha-D-mannose [Golgi]. GDP-mannose antiport, encoded by VRG4 [YGL225W].
- beta-D-mannosyldiacetylchitobiosyldiphosphodolichol [Golgi] + GDP-alpha-D-mannose [Golgi] + H+ [Golgi] + 3.94185e-05 YBR199W [cytoplasm] → alpha-D-mannosyl-beta-D-mannosyldiacetylchitobiosyldiphosphodolichol [Golgi] + GDP [Golgi]. alpha 1,2-mannosyltransferase, encoded by KTR4 [YBR199W].
- beta-D-mannosyldiacetylchitobiosyldiphosphodolichol [Golgi] + GDP-alpha-D-mannose [Golgi] + H+ [Golgi] + 1.32771e-05 YBR205W [cytoplasm] → alpha-D-mannosyl-beta-D-mannosyldiacetylchitobiosyldiphosphodolichol [Golgi] + GDP [Golgi]. alpha 1,2-mannosyltransferase, encoded by KTR3 [YBR205W].
- beta-D-mannosyldiacetylchitobiosyldiphosphodolichol [Golgi] + GDP-alpha-D-mannose [Golgi] + H+ [Golgi] + 0.000115124 YDR483W [cytoplasm] → alpha-D-mannosyl-beta-D-mannosyldiacetylchitobiosyldiphosphodolichol [Golgi] + GDP [Golgi]. alpha 1,2-mannosyltransferase, encoded by KRE2 [YDR483W].
- beta-D-mannosyldiacetylchitobiosyldiphosphodolichol [Golgi] + GDP-alpha-D-mannose [Golgi] + H+ [Golgi] + 5.78574e-05 YJL139C [cytoplasm] → alpha-D-mannosyl-beta-D-mannosyldiacetylchitobiosyldiphosphodolichol [Golgi] + GDP [Golgi]. alpha 1,2-mannosyltransferase, encoded by YUR1 [YJL139C].
- beta-D-mannosyldiacetylchitobiosyldiphosphodolichol [Golgi] + GDP-alpha-D-mannose [Golgi] + H+ [Golgi] + 8.15252e-05 YKR061W [cytoplasm] → alpha-D-mannosyl-beta-D-mannosyldiacetylchitobiosyldiphosphodolichol [Golgi] + GDP [Golgi]. alpha 1,2-mannosyltransferase, encoded by KTR2 [YKR061W].
- beta-D-mannosyldiacetylchitobiosyldiphosphodolichol [Golgi] + GDP-alpha-D-mannose [Golgi] + H+ [Golgi] + 1.2715e-05 YNL029C [cytoplasm] → alpha-D-mannosyl-beta-D-mannosyldiacetylchitobiosyldiphosphodolichol [Golgi] + GDP [Golgi]. alpha 1,2-mannosyltransferase, encoded by KTR5 [YNL029C].
- beta-D-mannosyldiacetylchitobiosyldiphosphodolichol [Golgi] + GDP-alpha-D-mannose [Golgi] + H+ [Golgi] + 0.000150799 YOR099W [cytoplasm] → alpha-D-mannosyl-beta-D-mannosyldiacetylchitobiosyldiphosphodolichol [Golgi] + GDP [Golgi]. alpha 1,2-mannosyltransferase, encoded by KTR1 [YOR099W].
- beta-D-mannosyldiacetylchitobiosyldiphosphodolichol [Golgi] + GDP-alpha-D-mannose [Golgi] + H+ [Golgi] + 4.68436e-05 YPL053C [cytoplasm] → alpha-D-mannosyl-beta-D-mannosyldiacetylchitobiosyldiphosphodolichol [Golgi] + GDP [Golgi]. alpha 1,2-mannosyltransferase, encoded by KTR6 [YPL053C].
- GDP-alpha-D-mannose [Golgi] + 0.000806365 YGL225W [cytoplasm] → GDP-alpha-D-mannose [cytoplasm]. GDP-alpha-D-mannose transport, encoded by VRG4 [YGL225W].
- GDP-alpha-D-mannose [cytoplasm] + dolichyl phosphate [cytoplasm] + 1.36766e-05 YPR183W [cytoplasm] → H+ [cytoplasm] + GDP [cytoplasm] + dolichyl D-mannosyl phosphate [endoplasmic reticulum]. dolichyl-phosphate D-mannosyltransferase, encoded by DPM1 [YPR183W].
- dolichyl D-mannosyl phosphate [endoplasmic reticulum] + 9.60458e-05 YAL023C [cytoplasm] + 9.60458e-05 YDL095W [cytoplasm] → dolichyl phosphate [endoplasmic reticulum] + mannan [endoplasmic reticulum]. dolichyl-phosphate-mannose--protein mannosyltransferase, encoded by PMT2 [YAL023C] and PMT1 [YDL095W].
- dolichyl phosphate [endoplasmic reticulum] + 6-O-[alpha-D-mannosyl-(1->4)-alpha-D-glucosaminyl]-O-acyl-1-phosphatidyl-1D-myo-inositol [endoplasmic reticulum] + 0.00261982 YCL052C [cytoplasm] + 0.00261982 YJR013W [cytoplasm] → 6-(alpha-D-glucosaminyl)-O-acyl-1-phosphatidyl-1D-myo-inositol [endoplasmic reticulum] + dolichyl D-mannosyl phosphate [endoplasmic reticulum]. GPI-anchor assembly, step 5, encoded by PBN1 [YCL052C] and GPI14 [YJR013W].
- 6-(alpha-D-glucosaminyl)-O-acyl-1-phosphatidyl-1D-myo-inositol [endoplasmic reticulum] + dolichyl D-mannosyl phosphate [endoplasmic reticulum] + 0.00088184 YCL052C [cytoplasm] + 0.00088184 YJR013W [cytoplasm] → dolichyl phosphate [endoplasmic reticulum] + 6-O-[alpha-D-mannosyl-(1->4)-alpha-D-glucosaminyl]-O-acyl-1-phosphatidyl-1D-myo-inositol [endoplasmic reticulum]. GPI-anchor assembly, step 5, encoded by PBN1 [YCL052C] and GPI14 [YJR013W].
- dolichyl phosphate [endoplasmic reticulum] + 6-O-{alpha-D-mannosyl-(1->6)-2-O-[(2-aminoethyl)phosphoryl]-alpha-D-mannosyl-(1->4)-alpha-D-glucosaminyl}-O-acyl-1-phosphatidyl-1D-myo-inositol [endoplasmic reticulum] + 5.79738e-06 YBR004C [cytoplasm] → dolichyl D-mannosyl phosphate [endoplasmic reticulum] + 6-O-{2-O-[(2-aminoethyl)phosphoryl]-alpha-D-mannosyl-(1->4)-alpha-D-glucosaminyl}-O-acyl-1-phosphatidyl-1D-myo-inositol [endoplasmic reticulum]. GPI-anchor assembly, step 7, encoded by GPI18 [YBR004C].
- dolichyl D-mannosyl phosphate [endoplasmic reticulum] + 6-O-{2-O-[(2-aminoethyl)phosphoryl]-alpha-D-mannosyl-(1->4)-alpha-D-glucosaminyl}-O-acyl-1-phosphatidyl-1D-myo-inositol [endoplasmic reticulum] + 2.5733e-05 YBR004C [cytoplasm] → dolichyl phosphate [endoplasmic reticulum] + 6-O-{alpha-D-mannosyl-(1->6)-2-O-[(2-aminoethyl)phosphoryl]-alpha-D-mannosyl-(1->4)-alpha-D-glucosaminyl}-O-acyl-1-phosphatidyl-1D-myo-inositol [endoplasmic reticulum]. GPI-anchor assembly, step 7, encoded by GPI18 [YBR004C].

Subsystem: Transport